Path2Models BMID000000142559: Carbon fixation in photosynthetic organisms
Organism: Clostridium acidurici (strain ATCC 7906 / DSM 604 / KCTC 5404 / 9a)
14 reactions and 14 genes.
The model assigns no subsystems; reactions are grouped by the KEGG pathway of their KEGG reaction, so a group may be only a fragment of its pathway. Arrows are two-way because the pipeline did not curate directions.

1. D-fructose-1,6-bisphosphate D-glyceraldehyde-3-phosphate-lyase (glycerone-phosphate-forming) (MNXR2184_i), EC 4.1.2.13
   D-fructofuranose 1,6-bisphosphate(4-) <-> D-glyceraldehyde 3-phosphate + glycerone phosphate  (intracellular)
   Genes: Curi_c01780

2. D-glyceraldehyde-3-phosphate:NAD+ oxidoreductase (phosphorylating) (MNXR2549_i), EC 1.2.1.12, 1.2.1.13, 1.2.1.59
   H(+) + NADH(2-) + 3-phosphonato-D-glyceroyl phosphate(4-) <-> D-glyceraldehyde 3-phosphate + NAD(+) + phosphate  (intracellular)
   Genes: Curi_c10880

3. D-glyceraldehyde-3-phosphate aldose-ketose-isomerase (MNXR5115_i), EC 5.3.1.1
   glycerone phosphate <-> D-glyceraldehyde 3-phosphate  (intracellular)
   Genes: Curi_c10900

4. Sedoheptulose-7-phosphate:D-glyceraldehyde-3-phosphate glycolaldehyde transferase (MNXR56324_i), EC 2.2.1.1
   sedoheptulose 7-phosphate(2-) + D-glyceraldehyde 3-phosphate <-> D-xylulose 5-phosphate(2-) + D-ribose 5-phosphate  (intracellular)
   Genes: Curi_c20740 or Curi_c20750

5. D-ribose-5-phosphate aldose-ketose-isomerase (MNXR55894_i), EC 5.3.1.20, 5.3.1.6
   D-ribulose 5-phosphate(2-) <-> D-ribose 5-phosphate  (intracellular)
   Genes: Curi_c01920

6. D-Ribulose-5-phosphate 3-epimerase (MNXR4653_i), EC 5.1.3.1
   D-xylulose 5-phosphate(2-) <-> D-ribulose 5-phosphate(2-)  (intracellular)
   Genes: Curi_c16760

7. D-Fructose 6-phosphate:D-glyceraldehyde-3-phosphate glycolaldehyde transferase (MNXR35646_i), EC 2.2.1.1
   D-xylulose 5-phosphate(2-) + D-erythrose 4-phosphate(2-) <-> D-glyceraldehyde 3-phosphate + beta-D-fructofuranose 6-phosphate(2-)  (intracellular)
   Genes: Curi_c20740 or Curi_c20750

8. D-glyceraldehyde-3-phosphate:NADP+ oxidoreductase (phosphorylating) (MNXR2550_i), EC 1.2.1.13, 1.2.1.59
   H(+) + 3-phosphonato-D-glyceroyl phosphate(4-) + NADPH <-> NADP(+) + D-glyceraldehyde 3-phosphate + phosphate  (intracellular)
   Genes: Curi_c10880

9. D-Fructose-1,6-bisphosphate 1-phosphohydrolase (MNXR39683_i), EC 3.1.3.11
   H2O + D-fructofuranose 1,6-bisphosphate(4-) <-> beta-D-fructofuranose 6-phosphate(2-) + phosphate  (intracellular)
   Genes: Curi_c01800 or Curi_c27900 or Curi_c20210

10. (S)-malate:NAD+ oxidoreductase (decarboxylating) (MNXR3470_i), EC 1.1.1.38, 1.1.1.39, 1.1.1.40, 4.1.1.3
   NAD(+) + (S)-malate <-> NADH(2-) + CO(2) + pyruvate  (intracellular)
   Genes: Curi_c01080

11. L-Alanine:2-oxoglutarate aminotransferase (MNXR32635_i), EC 2.6.1.2
   pyruvate + L-glutamate <-> 2-oxoglutarate + L-alanine zwitterion  (intracellular)
   Genes: Curi_c15360 or Curi_c23220

12. L-Aspartate:2-oxoglutarate aminotransferase (MNXR32641_i), EC 2.6.1.1
   oxaloacetate + L-glutamate <-> 2-oxoglutarate + L-aspartate(1-)  (intracellular)
   Genes: Curi_c15360 or Curi_c23220

13. Sedoheptulose 1,7-bisphosphate D-glyceraldehyde-3-phosphate-lyase (MNXR2186_i), EC 4.1.2.-, 4.1.2.13
   D-erythrose 4-phosphate(2-) + glycerone phosphate <-> sedoheptulose 1,7-bisphosphate(4-)  (intracellular)
   Genes: Curi_c01780

14. ATP:3-phospho-D-glycerate 1-phosphotransferase (MNXR4189_i), EC 2.7.2.3
   3-phosphonato-D-glyceroyl phosphate(4-) + ADP <-> 3-phospho-D-glycerate + ATP  (intracellular)
   Genes: Curi_c10890

Genes: Curi_c01780, Curi_c10880, Curi_c10900, Curi_c01800, Curi_c27900, Curi_c20210, Curi_c10890, Curi_c20740, Curi_c20750, Curi_c01920, Curi_c16760, Curi_c15360, Curi_c23220, Curi_c01080